MAGs_co_1157 (ParkinsonLab/ChickenGIT_modeling): octane oxidation
Organism: an organism or community that the file does not name
56 reactions and 6 genes.

1. 2,5-dioxopentanoate:NADP+ 5-oxidoreductase (rxn00196_c0), EC 1.2.1.3, 1.1.1.70
   H2O + NADP + 2,5-Dioxopentanoate ⇌ 2 H+ + NADPH + 2-Oxoglutarate  (cytosol)
   Genes: MAGs_co_1157_fna6_9760_11157
   KEGG R00264; MetaNetX MNXR106443

2. Acetaldehyde:NAD+ oxidoreductase (rxn00506_c0), EC 1.2.1.5
   H2O + NAD + Acetaldehyde → 2 H+ + NADH + Acetate  (cytosol)
   Genes: MAGs_co_1157_fna6_9766_11169
   KEGG R00710; MetaNetX MNXR95749

3. 3-aminopropanal:NAD+ oxidoreductase (rxn00653_c0), EC 1.2.1.5
   2 H+ + NADH + beta-Alanine ⇌ H2O + NAD + 3-Aminopropanal  (cytosol)
   Genes: MAGs_co_1157_fna6_9766_11169
   KEGG R00904; MetaNetX MNXR95748

4. Butanoate:CoA ligase (AMP-forming) (rxn00873_c0), EC 6.2.1.2, 6.2.1.3
   ATP + CoA + Butyrate → PPi + H+ + AMP + Butyryl-CoA  (cytosol)
   Genes: MAGs_co_1157_fna10_43299_41782 or MAGs_co_1157_fna28_11633_10047 or MAGs_co_1157_fna5_20802_19387
   KEGG R01176; MetaNetX MNXR106852

5. Palmitate:CoA ligase (AMP-forming) (rxn00947_c0), EC 6.2.1.2, 6.2.1.3
   ATP + CoA + Palmitate → PPi + H+ + AMP + Palmitoyl-CoA  (cytosol)
   Genes: MAGs_co_1157_fna10_43299_41782 or MAGs_co_1157_fna28_11633_10047 or MAGs_co_1157_fna5_20802_19387
   KEGG R01280; MetaNetX MNXR99153

6. D-Glyceraldehyde:NAD+ oxidoreductase (rxn01286_c0), EC 1.2.1.3, 1.1.1.70
   H2O + NAD + D-Glyceraldehyde → 2 H+ + NADH + Glycerate  (cytosol)
   Genes: MAGs_co_1157_fna6_9760_11157
   KEGG R01752; MetaNetX MNXR100310

7. 4-Aminobutyraldehyde:NAD+ oxidoreductase (rxn01459_c0), EC 1.2.1.3, 1.1.1.70
   H2O + NADP + 4-Aminobutanal → 2 H+ + NADPH + GABA  (cytosol)
   Genes: MAGs_co_1157_fna6_9760_11157
   KEGG R01986; MetaNetX MNXR94991

8. 4-aminobutanal:NAD+ 1-oxidoreductase (rxn01851_c0), EC 1.2.1.19, 1.5.1.35
   H2O + NAD + 4-Aminobutanal → 2 H+ + NADH + GABA  (cytosol)
   Genes: MAGs_co_1157_fna6_9766_11169
   KEGG R02549; MetaNetX MNXR95191

9. Indole-3-acetaldehyde:NAD+ oxidoreductase (rxn01937_c0), EC 1.2.1.3, 1.1.1.70
   H2O + NAD + Indoleacetaldehyde ⇌ 2 H+ + NADH + Indoleacetate  (cytosol)
   Genes: MAGs_co_1157_fna6_9760_11157
   KEGG R02678; MetaNetX MNXR95744

10. 2-Propyn-1-al:NAD+ oxidoreductase (rxn02106_c0), EC 1.2.1.3, 1.1.1.70
   H2O + NAD + 2-Propyn-1-al ⇌ 2 H+ + NADH + Propynoate  (cytosol)
   Genes: MAGs_co_1157_fna6_9760_11157
   KEGG R02940; MetaNetX MNXR107839

11. D-Glucuronolactone:NAD+ oxidoreductase (rxn02122_c0), EC 1.2.1.3, 1.1.1.70
   2 H2O + NAD + Glucurone → 3 H+ + NADH + D-Glucarate  (cytosol)
   Genes: MAGs_co_1157_fna6_9760_11157
   KEGG R02957; MetaNetX MNXR95753

12. 4-Trimethylammoniobutanal:NAD+ 1-oxidoreductase (rxn02350_c0), EC 1.2.1.3, 1.1.1.70
   H2O + NAD + 4-Trimethylammoniobutanal ⇌ 2 H+ + NADH + gamma-butyrobetaine  (cytosol)
   Genes: MAGs_co_1157_fna6_9760_11157
   KEGG R03283; MetaNetX MNXR108074

13. 3,4-Dihydroxyphenylacetaldehyde:NAD+ oxidoreductase (rxn02364_c0), EC 1.2.1.29
   H2O + NAD + Protocatechuatealdehyde ⇌ 2 H+ + NADH + Homoprotocatechuate  (cytosol)
   Genes: MAGs_co_1157_fna1_36903_38264 or MAGs_co_1157_fna6_9766_11169
   KEGG R03300; MetaNetX MNXR94831

14. (S)-Methylmalonate semialdehyde:NAD+ oxidoreductase (rxn02729_c0), EC 1.2.1.3, 1.1.1.70
   H2O + NAD + 3-Oxo-2-methylpropanoate ⇌ 2 H+ + NADH + Methylmalonate  (cytosol)
   Genes: MAGs_co_1157_fna6_9760_11157

15. Imidazole acetaldehyde:NAD+ oxidoreductase (rxn02853_c0), EC 1.2.1.3, 1.1.1.70
   H2O + NAD + Imidazole acetaldehyde ⇌ 2 H+ + NADH + 4-Imidazoleacetate  (cytosol)
   Genes: MAGs_co_1157_fna6_9760_11157
   KEGG R04065; MetaNetX MNXR95745

16. 3alpha,7alpha-Dihydroxy-5beta-cholestan-26-al:NAD+ oxidoreductase (rxn03106_c0), EC 1.2.1.3, 1.1.1.70
   H2O + NAD + 3alpha,7alpha-Dihydroxy-5beta-cholestan-26-al ⇌ 2 H+ + NADH + 3alpha,7alpha-Dihydroxy-5beta-cholestanate  (cytosol)
   Genes: MAGs_co_1157_fna6_9760_11157
   KEGG R04506; MetaNetX MNXR108934

17. 3,4-Dihydroxymandelaldehyde:NAD+ oxidoreductase (rxn03335_c0), EC 1.2.1.5
   H2O + NAD + 3,4-Dihydroxymandelaldehyde ⇌ 2 H+ + NADH + Dihydroxymandelic acid  (cytosol)
   Genes: MAGs_co_1157_fna6_9766_11169
   KEGG R04882; MetaNetX MNXR109188

18. 3-Methoxy-4-hydroxyphenylglycolaldehyde:NAD+ oxidoreductase (rxn03343_c0), EC 1.2.1.5
   H2O + NAD + 3-Methoxy-4-hydroxyphenylglycolaldehyde ⇌ 2 H+ + NADH + Vanillylmandelic acid  (cytosol)
   Genes: MAGs_co_1157_fna6_9766_11169
   KEGG R04891; MetaNetX MNXR109196

19. 5-Hydroxyindoleacetaldehyde:NAD+ oxidoreductase (rxn03354_c0), EC 1.2.1.3, 1.1.1.70
   H2O + NAD + 5-Hydroxyindoleacetaldehyde ⇌ 2 H+ + NADH + 5-Hydroxyindoleacetate  (cytosol)
   Genes: MAGs_co_1157_fna6_9760_11157
   KEGG R04903; MetaNetX MNXR109205

20. N4-Acetylaminobutanal:NAD+ oxidoreductase (rxn03423_c0), EC 1.2.1.3, 1.1.1.70
   H2O + NAD + N4-Acetylaminobutanal ⇌ 2 H+ + NADH + 4-Acetamidobutanoate  (cytosol)
   Genes: MAGs_co_1157_fna6_9760_11157
   KEGG R05050; MetaNetX MNXR101805

21. Chloroacetaldehyde:NAD+ oxidoreductase (rxn03598_c0), EC 1.2.1.3, 1.1.1.70
   H2O + NAD + 2-Chloroethanal ⇌ 2 H+ + NADH + Chloroacetic acid  (cytosol)
   Genes: MAGs_co_1157_fna6_9760_11157
   KEGG R05286; MetaNetX MNXR109457

22. Aldehyde:NAD+ oxidoreductase (rxn04234_c0), EC 1.2.1.3, 1.1.1.70
   H2O + NAD + Perillaldehyde ⇌ 2 H+ + NADH + Perillic acid  (cytosol)
   Genes: MAGs_co_1157_fna6_9760_11157
   KEGG R06366; MetaNetX MNXR110183

23. FACOAL140(ISO) (rxn05247_c0), EC 6.2.1.2, 6.2.1.3
   ATP + CoA + fa1 → PPi + AMP + fa1coa  (cytosol)
   Genes: MAGs_co_1157_fna10_43299_41782 or MAGs_co_1157_fna28_11633_10047 or MAGs_co_1157_fna5_20802_19387

24. FACOAL150(anteiso) (rxn05248_c0), EC 6.2.1.2, 6.2.1.3
   ATP + CoA + fa4 → PPi + AMP + fa4coa  (cytosol)
   Genes: MAGs_co_1157_fna10_43299_41782 or MAGs_co_1157_fna28_11633_10047 or MAGs_co_1157_fna5_20802_19387

25. FACOAL150(ISO) (rxn05249_c0), EC 6.2.1.2, 6.2.1.3
   ATP + CoA + fa3 → PPi + AMP + fa3coa  (cytosol)
   Genes: MAGs_co_1157_fna10_43299_41782 or MAGs_co_1157_fna28_11633_10047 or MAGs_co_1157_fna5_20802_19387

26. FACOAL160(ISO) (rxn05250_c0), EC 6.2.1.2, 6.2.1.3
   ATP + CoA + fa6 → PPi + AMP + fa6coa  (cytosol)
   Genes: MAGs_co_1157_fna10_43299_41782 or MAGs_co_1157_fna28_11633_10047 or MAGs_co_1157_fna5_20802_19387

27. FACOAL170(anteiso) (rxn05251_c0), EC 6.2.1.2, 6.2.1.3
   ATP + CoA + fa12 → PPi + AMP + fa12coa  (cytosol)
   Genes: MAGs_co_1157_fna10_43299_41782 or MAGs_co_1157_fna28_11633_10047 or MAGs_co_1157_fna5_20802_19387

28. FACOAL170(ISO) (rxn05252_c0), EC 6.2.1.2, 6.2.1.3
   ATP + CoA + fa11 → PPi + AMP + fa11coa  (cytosol)
   Genes: MAGs_co_1157_fna10_43299_41782 or MAGs_co_1157_fna28_11633_10047 or MAGs_co_1157_fna5_20802_19387

29. acyl-coenzyme A ligase (rxn05736_c0), EC 6.2.1.2, 6.2.1.3
   ATP + CoA + Myristic acid → PPi + H+ + AMP + Myristoyl-CoA  (cytosol)
   Genes: MAGs_co_1157_fna10_43299_41782 or MAGs_co_1157_fna28_11633_10047 or MAGs_co_1157_fna5_20802_19387

30. fatty-acid-CoA ligase (decanoate transport via vectoral Co-A coupling) (rxn08448_c0), EC 6.2.1.2, 6.2.1.3
   ATP [cytosol] + CoA [cytosol] + H+ [extracellular space] + Decanoate [extracellular space] → PPi [cytosol] + 2 H+ [cytosol] + AMP [cytosol] + Decanoyl-CoA [cytosol]
   Genes: MAGs_co_1157_fna10_43299_41782 or MAGs_co_1157_fna28_11633_10047 or MAGs_co_1157_fna5_20802_19387

31. fatty-acid-CoA ligase (dodecanoate transport via vectoral Co-A coupling) (rxn08449_c0), EC 6.2.1.2, 6.2.1.3
   ATP [cytosol] + CoA [cytosol] + H+ [extracellular space] + ddca [extracellular space] → PPi [cytosol] + 2 H+ [cytosol] + AMP [cytosol] + Lauroyl-CoA [cytosol]
   Genes: MAGs_co_1157_fna10_43299_41782 or MAGs_co_1157_fna28_11633_10047 or MAGs_co_1157_fna5_20802_19387

32. fatty-acid-CoA ligase (tetradecanoate transport via vectoral Co-A coupling) (rxn08450_c0), EC 6.2.1.2, 6.2.1.3
   ATP [cytosol] + CoA [cytosol] + H+ [extracellular space] + Myristic acid [extracellular space] → PPi [cytosol] + 2 H+ [cytosol] + AMP [cytosol] + Myristoyl-CoA [cytosol]
   Genes: MAGs_co_1157_fna10_43299_41782 or MAGs_co_1157_fna28_11633_10047 or MAGs_co_1157_fna5_20802_19387

33. fatty-acid-CoA ligase (tetradecenoate transport via vectoral Co-A coupling) (rxn08451_c0), EC 6.2.1.2, 6.2.1.3
   ATP [cytosol] + CoA [cytosol] + H+ [extracellular space] + tetradecenoate [extracellular space] → PPi [cytosol] + H+ [cytosol] + AMP [cytosol] + Tetradecenoyl-CoA [cytosol]
   Genes: MAGs_co_1157_fna10_43299_41782 or MAGs_co_1157_fna28_11633_10047 or MAGs_co_1157_fna5_20802_19387

34. fatty-acid-CoA ligase (hexadecanoate transport via vectoral Co-A coupling) (rxn08452_c0), EC 6.2.1.2, 6.2.1.3
   ATP [cytosol] + CoA [cytosol] + H+ [extracellular space] + Palmitate [extracellular space] → PPi [cytosol] + 2 H+ [cytosol] + AMP [cytosol] + Palmitoyl-CoA [cytosol]
   Genes: MAGs_co_1157_fna10_43299_41782 or MAGs_co_1157_fna28_11633_10047 or MAGs_co_1157_fna5_20802_19387

35. fatty-acid-CoA ligase (hexadecenoate transport via vectoral Co-A coupling) (rxn08453_c0), EC 6.2.1.2, 6.2.1.3
   ATP [cytosol] + CoA [cytosol] + H+ [extracellular space] + hexadecenoate [extracellular space] → PPi [cytosol] + H+ [cytosol] + AMP [cytosol] + Hexadecenoyl-CoA [cytosol]
   Genes: MAGs_co_1157_fna10_43299_41782 or MAGs_co_1157_fna28_11633_10047 or MAGs_co_1157_fna5_20802_19387

36. fatty-acid-CoA ligase (octadecanoate transport via vectoral Co-A coupling) (rxn08454_c0), EC 6.2.1.2, 6.2.1.3
   ATP [cytosol] + CoA [cytosol] + H+ [extracellular space] + ocdca [extracellular space] → PPi [cytosol] + 2 H+ [cytosol] + AMP [cytosol] + strcoa [cytosol]
   Genes: MAGs_co_1157_fna10_43299_41782 or MAGs_co_1157_fna28_11633_10047 or MAGs_co_1157_fna5_20802_19387

37. fatty-acid-CoA ligase (octadecenoate transport via vectoral Co-A coupling) (rxn08455_c0), EC 6.2.1.2, 6.2.1.3
   ATP [cytosol] + CoA [cytosol] + H+ [extracellular space] + octadecenoate [extracellular space] → PPi [cytosol] + H+ [cytosol] + AMP [cytosol] + Octadecenoyl-CoA [cytosol]
   Genes: MAGs_co_1157_fna10_43299_41782 or MAGs_co_1157_fna28_11633_10047 or MAGs_co_1157_fna5_20802_19387

38. fatty-acid-CoA ligase (hexanoate transport via vectoral Co-A coupling) (rxn08456_c0), EC 6.2.1.2, 6.2.1.3
   ATP [cytosol] + CoA [cytosol] + H+ [extracellular space] + Hexanoate [extracellular space] → PPi [cytosol] + 2 H+ [cytosol] + AMP [cytosol] + Hexanoyl-CoA [cytosol]
   Genes: MAGs_co_1157_fna10_43299_41782 or MAGs_co_1157_fna28_11633_10047 or MAGs_co_1157_fna5_20802_19387

39. fatty-acid-CoA ligase (octanoate transport via vectoral Co-A coupling) (rxn08457_c0), EC 6.2.1.2, 6.2.1.3
   ATP [cytosol] + CoA [cytosol] + H+ [extracellular space] + octanoate [extracellular space] → PPi [cytosol] + 2 H+ [cytosol] + AMP [cytosol] + Octanoyl-CoA [cytosol]
   Genes: MAGs_co_1157_fna10_43299_41782 or MAGs_co_1157_fna28_11633_10047 or MAGs_co_1157_fna5_20802_19387

40. fatty-acid--CoA ligase (octadecynoate) (rxn09447_c0), EC 6.2.1.2, 6.2.1.3
   ATP + CoA + octadecynoate → PPi + AMP + Octadecynoyl-CoA  (cytosol)
   Genes: MAGs_co_1157_fna10_43299_41782 or MAGs_co_1157_fna28_11633_10047 or MAGs_co_1157_fna5_20802_19387

41. acyl-coenzyme A ligase (rxn09449_c0), EC 6.2.1.2, 6.2.1.3
   ATP + CoA + ocdca → PPi + H+ + AMP + strcoa  (cytosol)
   Genes: MAGs_co_1157_fna10_43299_41782 or MAGs_co_1157_fna28_11633_10047 or MAGs_co_1157_fna5_20802_19387
   MetaNetX MNXR99164

42. acyl-coenzyme A ligase (rxn09452_c0), EC 6.2.1.2, 6.2.1.3
   ATP + CoA + ddca → PPi + H+ + AMP + Lauroyl-CoA  (cytosol)
   Genes: MAGs_co_1157_fna10_43299_41782 or MAGs_co_1157_fna28_11633_10047 or MAGs_co_1157_fna5_20802_19387
   MetaNetX MNXR120051

43. fatty-acid--CoA ligase (decanoate), peroxisomal (rxn09453_c0), EC 6.2.1.2, 6.2.1.3
   ATP + CoA + Decanoate → PPi + H+ + AMP + Decanoyl-CoA  (cytosol)
   Genes: MAGs_co_1157_fna10_43299_41782 or MAGs_co_1157_fna28_11633_10047 or MAGs_co_1157_fna5_20802_19387
   MetaNetX MNXR118203

44. 1-octanal dehydrogenase (NAD+) (rxn09975_c0), EC 1.2.1.3, 1.1.1.70
   H2O + NAD + octanal ⇌ 2 H+ + NADH + octanoate  (cytosol)
   Genes: MAGs_co_1157_fna6_9760_11157
   MetaNetX MNXR95760

45. octanoyl-CoA ligase (rxn09444_c0), EC 6.2.1.2, 6.2.1.3
   ATP + CoA + octanoate → PPi + H+ + AMP + Octanoyl-CoA  (cytosol)
   Genes: MAGs_co_1157_fna10_43299_41782 or MAGs_co_1157_fna28_11633_10047 or MAGs_co_1157_fna5_20802_19387
   MetaNetX MNXR99205

46. fatty aldehyde dehydrogenase (rxn19124_c0), EC 1.2.1.3, 1.1.1.70
   H2O + NAD + 1-Octanal ⇌ 2 H+ + NADH + octanoate  (cytosol)
   Genes: MAGs_co_1157_fna6_9760_11157

47. fatty-acid--CoA ligase (Iso-C16:1) (rxn10019_c0), EC 6.2.1.2, 6.2.1.3
   ATP + CoA + Fatty acid (Iso-C16:1) ⇌ PPi + H+ + AMP + Iso-C16:1 CoA  (cytosol)
   Genes: MAGs_co_1157_fna10_43299_41782 or MAGs_co_1157_fna28_11633_10047 or MAGs_co_1157_fna5_20802_19387

48. fatty-acid--CoA ligase (anteiso-C17:1) (rxn10020_c0), EC 6.2.1.2, 6.2.1.3
   ATP + CoA + Fatty acid (Anteiso-C17:1) ⇌ PPi + H+ + AMP + Anteiso-C17:1 CoA  (cytosol)
   Genes: MAGs_co_1157_fna10_43299_41782 or MAGs_co_1157_fna28_11633_10047 or MAGs_co_1157_fna5_20802_19387

49. fatty-acid--CoA ligase (Iso-C17:1) (rxn10021_c0), EC 6.2.1.2, 6.2.1.3
   ATP + CoA + Fatty acid (Iso-C17:1) ⇌ PPi + H+ + AMP + Iso-C17:1 CoA  (cytosol)
   Genes: MAGs_co_1157_fna10_43299_41782 or MAGs_co_1157_fna28_11633_10047 or MAGs_co_1157_fna5_20802_19387

50. fatty-acid--CoA ligase (Iso-C14:0) (rxn10404_c0), EC 6.2.1.2, 6.2.1.3
   ATP + CoA + fa1 → PPi + AMP + Iso-C14:0 CoA  (cytosol)
   Genes: MAGs_co_1157_fna10_43299_41782 or MAGs_co_1157_fna28_11633_10047 or MAGs_co_1157_fna5_20802_19387

51. fatty-acid--CoA ligase (anteiso-C15:0) (rxn10405_c0), EC 6.2.1.2, 6.2.1.3
   ATP + CoA + fa4 → PPi + AMP + Anteiso-C15:0 CoA  (cytosol)
   Genes: MAGs_co_1157_fna10_43299_41782 or MAGs_co_1157_fna28_11633_10047 or MAGs_co_1157_fna5_20802_19387

52. fatty-acid--CoA ligase (Iso-C15:0) (rxn10406_c0), EC 6.2.1.2, 6.2.1.3
   ATP + CoA + fa3 → PPi + AMP + Iso-C15:0 CoA  (cytosol)
   Genes: MAGs_co_1157_fna10_43299_41782 or MAGs_co_1157_fna28_11633_10047 or MAGs_co_1157_fna5_20802_19387

53. fatty-acid--CoA ligase (Iso-C16:0) (rxn10407_c0), EC 6.2.1.2, 6.2.1.3
   ATP + CoA + fa6 → PPi + AMP + Iso-C16:0 CoA  (cytosol)
   Genes: MAGs_co_1157_fna10_43299_41782 or MAGs_co_1157_fna28_11633_10047 or MAGs_co_1157_fna5_20802_19387

54. fatty-acid--CoA ligase (Iso-C17:0) (rxn10409_c0), EC 6.2.1.2, 6.2.1.3
   ATP + CoA + fa11 → PPi + AMP + Iso-C17:0 CoA  (cytosol)
   Genes: MAGs_co_1157_fna10_43299_41782 or MAGs_co_1157_fna28_11633_10047 or MAGs_co_1157_fna5_20802_19387

55. acyl coa transferase (c18:1(c9)) (rxn12282_c0), EC 6.2.1.2, 6.2.1.3
   ATP + CoA + Oleate → PPi + H+ + AMP + cis-octadec-9-enoyl-coa  (cytosol)
   Genes: MAGs_co_1157_fna10_43299_41782 or MAGs_co_1157_fna28_11633_10047 or MAGs_co_1157_fna5_20802_19387
   MetaNetX MNXR122919

56. 3-Butyn-1-al:NAD+ oxidoreductase (rxn33160_c0), EC 1.2.1.3, 1.1.1.70
   H2O + NAD + 3-Butyn-1-al ⇌ 2 H+ + NADH + 3-Butynoate  (cytosol)
   Genes: MAGs_co_1157_fna6_9760_11157

Genes: MAGs_co_1157_fna6_9760_11157, MAGs_co_1157_fna6_9766_11169, MAGs_co_1157_fna10_43299_41782, MAGs_co_1157_fna28_11633_10047, MAGs_co_1157_fna5_20802_19387, MAGs_co_1157_fna1_36903_38264